One subsystem of AGORA2 Bacillus thuringiensis BMB171, a genome-scale metabolic model of Bacillus thuringiensis BMB171, version 2.01: 21 reactions and 11 genes.

- 2-Demethylmenaquinol 8 + S-Adenosyl-L-methionine => S-Adenosyl-L-homocysteine + H+ + Menaquinol 8 in the cytosol. S-adenosylmethione:2-demthylmenaquinole methyltransferase (menaquinone 8) (EC 2.1.1.163), no gene assigned.
- S-Adenosyl-L-methionine + Demethylphylloquinone <=> S-Adenosyl-L-homocysteine + H+ + phylloquinone in the cytosol. 2-heptaprenyl-1,4-naphthoquinone methyltransferase (EC 2.1.1.163) (EC 2.1.1.-), encoded by BMB171_RS03200 or BMB171_RS29655.
- chorismate => 4-hydroxybenzoate + Pyruvate in the cytosol. Chorismate pyruvate lyase (EC 4.1.3.40), no gene assigned.
- 4-hydroxybenzoate + all-trans-Octaprenyl diphosphate => 3-Octaprenyl-4-hydroxybenzoate + Diphosphate in the cytosol. Hydroxybenzoate octaprenyltransferase (EC 2.5.1.39), no gene assigned.
- 3-Octaprenyl-4-hydroxybenzoate + H+ => 2-Octaprenylphenol + CO2 in the cytosol. Octaprenyl-hydroxybenzoate decarboxylase (EC 4.1.1.-), no gene assigned.
- 2-Octaprenylphenol + 2 ATP + 3 H2O + NAD+ => 2-Octaprenyl-6-hydroxyphenol + 2 ADP + 3 H+ + NADH + 2 phosphate in the cytosol. 2-Octaprenylphenol hydroxylase (anaerobic), no gene assigned.
- 2-Octaprenyl-6-hydroxyphenol + S-Adenosyl-L-methionine => 2-Octaprenyl-6-methoxyphenol + S-Adenosyl-L-homocysteine + H+ in the cytosol. 2-octaprenyl-6-hydroxyphenol methylase (EC 2.1.1.222, 2.1.1.64), no gene assigned.
- 2-Octaprenyl-6-methoxyphenol + 2 ATP + 3 H2O + NAD+ => 2-Octaprenyl-6-methoxy-1,4-benzoquinol + 2 ADP + 3 H+ + NADH + 2 phosphate in the cytosol. 2-octaprenyl-6-methoxyphenol hydroxylase (anaerobic) (EC 1.14.13.-), no gene assigned.
- 2-Octaprenyl-6-methoxy-1,4-benzoquinol + S-Adenosyl-L-methionine => 2-Octaprenyl-3-methyl-6-methoxy- 1,4-benzoquinol + S-Adenosyl-L-homocysteine + H+ in the cytosol. 2-Octaprenyl-6-methoxy-benzoquinol methylase (EC 2.1.1.201), no gene assigned.
- 2-Octaprenyl-3-methyl-6-methoxy- 1,4-benzoquinol + 2 ATP + 3 H2O + NAD+ => 2-Octaprenyl-3-methyl-5-hydroxy-6-methoxy-1,4-benzoquinol + 2 ADP + 3 H+ + NADH + 2 phosphate in the cytosol. 2-Octaprenyl-3-methyl-6-methoxy-1,4-benzoquinol hydroxylase (anaerobic) (EC 1.14.13.-), no gene assigned.
- 2-Octaprenyl-3-methyl-5-hydroxy-6-methoxy-1,4-benzoquinol + S-Adenosyl-L-methionine => S-Adenosyl-L-homocysteine + H+ + Ubiquinol-8 in the cytosol. 3-Dimethylubiquinonol 3-methyltransferase (EC 2.1.1.64), no gene assigned.
- chorismate <=> Isochorismate in the cytosol. isochorismate synthase (EC 5.4.99.6), encoded by 714359.3.4810.peg.
- 2-Oxoglutarate + H+ + Isochorismate => 2-Succinyl-5-enolpyruvyl-6-hydroxy-3-cyclohexene-1-carboxylate + CO2 in the cytosol. 2-succinyl-5-enolpyruvyl-6-hydroxy-3-cyclohexene-1-carboxylic-acid synthase (EC 2.2.1.9), encoded by 714359.3.4809.peg.
- 2-Succinyl-5-enolpyruvyl-6-hydroxy-3-cyclohexene-1-carboxylate => 2-Succinyl-6-hydroxy-2,4-cyclohexadiene-1-carboxylate + Pyruvate in the cytosol. 2-succinyl-6-hydroxy-2,4-cyclohexadiene-1-carboxylate synthase (EC 4.2.99.20), encoded by 714359.3.4808.peg.
- 2-Succinyl-6-hydroxy-2,4-cyclohexadiene-1-carboxylate => H2O + o-Succinylbenzoate in the cytosol. O-succinylbenzoate-CoA synthase (EC 4.2.1.-), encoded by 714359.3.4804.peg.
- ATP + CoA + o-Succinylbenzoate => AMP + Diphosphate + O-Succinylbenzoyl-CoA in the cytosol. o-succinylbenzoate-CoA ligase (EC 6.2.1.26), encoded by 714359.3.4805.peg.
- H+ + O-Succinylbenzoyl-CoA => 1,4-Dihydroxy-2-naphthoyl-CoA + H2O in the cytosol. 1,4-dihydroxy-2-naphthoyl-CoA synthase, encoded by BMB171_RS24215.
- 1,4-Dihydroxy-2-naphthoyl-CoA + H2O => CoA + 1,4-Dihydroxy-2-naphthoate + H+ in the cytosol. 1,4-dihydroxy-2-naphthoyl-CoA hydrolase, encoded by 714359.3.4847.peg.
- 1,4-Dihydroxy-2-naphthoate + all-trans-Octaprenyl diphosphate => 2-Demethylmenaquinone 8 + CO2 + H+ + Diphosphate in the cytosol. 1,4-dihydroxy-2-naphthoate octaprenyltransferase, encoded by 714359.3.4811.peg.
- 2-Demethylmenaquinone 8 + S-Adenosyl-L-methionine => S-Adenosyl-L-homocysteine + H+ + Menaquinone 8 in the cytosol. S-adenosylmethione:2-demthylmenaquinone methyltransferase (menaquinone 8), encoded by BMB171_RS29655 or BMB171_RS03200.
- O-Succinylbenzoyl-CoA => CoA + 1,4-Dihydroxy-2-naphthoate in the cytosol. naphthoate synthase (EC 4.1.3.36), encoded by 714359.3.4807.peg.

Genes: BMB171_RS29655, BMB171_RS03200, 714359.3.4811.peg, BMB171_RS24215, 714359.3.4810.peg, 714359.3.4847.peg, 714359.3.4807.peg, 714359.3.4809.peg, 714359.3.4808.peg, 714359.3.4805.peg, 714359.3.4804.peg

Subsystem: Ubiquinone and other terpenoid-quinone biosynthesis